One subsystem of SRR9206286.asm1 (Gibbons-Lab/2021_microbiome_course_data), a genome-scale metabolic model of an organism or community that the file does not name: 4 reactions and 4 genes.
The model file names no subsystems; reactions are grouped by the subsystem or pathway that their identifiers have in BiGG, VMH, KEGG or MetaCyc, so a group may be only a fragment of its pathway.

reaction | equation | compartment | EC | gene rule | PMID
Cadmium  Cd2  transport out via proton antiport  cytosolexternal | Cadmium [cytosol] + H+ [periplasm] → Cadmium [extracellular space] + H+ [cytosol] | several | - | k141_104_38 and k141_200_13 and k141_92_109 | -
Cadmium  Cd2  transport out via proton antiport  periplasmexternal | Cadmium [periplasm] + H+ [periplasm] → Cadmium [extracellular space] + H+ [cytosol] | several | - | k141_104_38 and k141_200_13 and k141_92_109 | -
Zinc  Zn2  transport out via proton antiport  cytosolexternal | H+ [periplasm] + Zinc [cytosol] → H+ [cytosol] + Zinc [extracellular space] | several | - | (k141_104_37 and k141_104_38 and k141_92_109) or (k141_104_38 and k141_200_13 and k141_92_109) | -
Zinc  Zn2  transport out via proton antiport  periplasmexternal | H+ [periplasm] + Zinc [periplasm] → H+ [cytosol] + Zinc [extracellular space] | several | - | (k141_104_37 and k141_104_38 and k141_92_109) or (k141_104_38 and k141_200_13 and k141_92_109) | -

Genes: k141_104_38, k141_200_13, k141_92_109, k141_104_37

Subsystem: Heavy Metal Tolerance